Methylglyoxal Metabolism in an organism or community that the file does not name
Subsystem of iECSE_1348 (pascalaldo/bigg_models_data), a genome-scale metabolic model of an organism or community that the file does not name. It holds 9 reactions and 8 genes.

reaction | equation | compartment | EC | gene rule | PMID
AACTOOR: Aminoacetone:oxygen oxidoreductase(deaminating)(flavin-containing) | H2O + O2 + Aminoacetone → Hydrogen peroxide + Ammonium + Methylglyoxal | cytosol | 1.4.3.21, 1.4.3.4, 1.4.3.6 | - | -
ALR2: aldose reductase (methylglyoxal) | Methylglyoxal + H+ + Nicotinamide adenine dinucleotide phosphate - reduced → Nicotinamide adenine dinucleotide phosphate + Acetol | cytosol | 1.1.1, 1.1.1.- | ECSE_3296 or ECSE_0203 or ECSE_1952 or ECSE_3285 | -
GLYOX3: glyoxalase III | H2O + Methylglyoxal → H+ + D-Lactate | cytosol | 4.2.1.130 | - | -
LALDO2x: D-Lactaldehyde:NAD+ 1-oxidoreductase | Methylglyoxal + H+ + Nicotinamide adenine dinucleotide - reduced → Nicotinamide adenine dinucleotide + D-Lactaldehyde | cytosol | 1.1.1.78, 1.1.1.79 | ECSE_4239 | -
LCARR: lacaldehyde reductase (R-propane-1,2-diol forming) | H+ + Nicotinamide adenine dinucleotide - reduced + D-Lactaldehyde ⇌ Nicotinamide adenine dinucleotide + (R)-Propane-1,2-diol | cytosol | 1.1.1.77 | - | -
LALDO3: L-Lactaldehyde:NADP+ 1-oxidoreductase | Methylglyoxal + H+ + Nicotinamide adenine dinucleotide phosphate - reduced → Nicotinamide adenine dinucleotide phosphate + L-Lactaldehyde | cytosol | 1.1.1.283, 1.2.1.49 | - | -
LGTHL: lactoylglutathione lyase | Methylglyoxal + Reduced glutathione → (R)-S-Lactoylglutathione | cytosol | 4.4.1.5 | ECSE_1774 | -
GLYOX: hydroxyacylglutathione hydrolase | H2O + (R)-S-Lactoylglutathione → Reduced glutathione + H+ + D-Lactate | cytosol | 3.1.2.6 | ECSE_0208 | -
MGSA: methylglyoxal synthase | Dihydroxyacetone phosphate → Methylglyoxal + Phosphate | cytosol | 4.2.3.3 | ECSE_1025 | -